Peptidoglycan biosynthesis in Koribacter versatilis (strain Ellin345)
Subsystem of Path2Models BMID000000140739, a genome-scale metabolic model of Koribacter versatilis (strain Ellin345). It holds 14 reactions and 23 genes.
The model assigns no subsystems; reactions are grouped by the KEGG pathway of their KEGG reaction, so a group may be only a fragment of its pathway. Arrows are two-way because the pipeline did not curate directions.

1. UDP-N-acetylmuramoyl-L-alanyl-D-glutamyl-meso-2,6-diaminoheptanedioate:D-alanyl-D-alanine ligase(ADP-forming), EC 6.3.2.10, 6.3.2.15
   H(+) + UDP-N-acetylmuramoyl-L-alanyl-D-glutamyl-6-carboxy-L-lysyl-D-alanyl-D-alanine + ADP + phosphate <=> UDP-N-acetylmuramoyl-L-alanyl-D-gamma-glutamyl-meso-2,6-diaminoheptanedioate(4-) + ATP + D-alanyl-D-alanine  (intracellular)
   Genes: Acid345_3633 or MetaCyc_GHL8_3662_MONOMER

2. D-alanine:D-alanine ligase (ADP-forming), EC 6.3.2.4
   H(+) + D-alanyl-D-alanine + ADP + phosphate <=> 2 D-alanine zwitterion + ATP  (intracellular)
   Genes: Acid345_1551 or Acid345_4592 or MetaCyc_GHL8_1563_MONOMER or MetaCyc_GHL8_4639_MONOMER

3. UDP-N-acetylmuramoyl-L-alanyl-D-glutamyl-L-lysine:alanyl-D-alanine ligase (ADP-forming), EC 6.3.2.10
   H(+) + ADP + UDP-N-acetyl-alpha-D-muramoyl-L-alanyl-gamma-D-glutamyl-L-lysyl-D-alanyl-D-alanine + phosphate <=> ATP + D-alanyl-D-alanine + UDP-N-acetylmuramoyl-L-alanyl-D-gamma-glutamyl-L-lysine(3-)  (intracellular)
   Genes: Acid345_3633

4. UDP-N-acetylmuramoyl-L-alanyl-D-glutamate:(L)-meso-2,6-diaminoheptanedioate gamma-ligase (ADP-forming), EC 6.3.2.13
   H(+) + UDP-N-acetylmuramoyl-L-alanyl-D-gamma-glutamyl-meso-2,6-diaminoheptanedioate(4-) + ADP + phosphate <=> ATP + meso-2,6-diaminopimelic acid dizwitterion + UDP-N-acetylmuramoyl-L-alanyl-D-glutamate(4-)  (intracellular)
   Genes: Acid345_3634 or MetaCyc_GHL8_3663_MONOMER

5. UDP-N-acetylmuramoyl-L-alanine:D-glutamate ligase(ADP-forming), EC 6.3.2.9
   H(+) + ADP + phosphate + UDP-N-acetylmuramoyl-L-alanyl-D-glutamate(4-) <=> UDP-N-acetylmuramoyl-L-alaninate(3-) + ATP + D-glutamate  (intracellular)
   Genes: Acid345_3631 or MetaCyc_GHL8_3660_MONOMER

6. UDP-N-acetylmuramate:L-alanine ligase (ADP-forming), EC 6.3.2.8
   H(+) + UDP-N-acetylmuramoyl-L-alaninate(3-) + ADP + phosphate <=> ATP + L-alanine zwitterion + UDP-N-acetyl-alpha-D-muramate  (intracellular)
   Genes: Acid345_3628 or MetaCyc_GHL8_2642_MONOMER or MetaCyc_GHL8_3657_MONOMER

7. UDP-N-acetylmuramate:NADP+ oxidoreductase, EC 1.1.1.158
   H(+) + NADH(2-) + UDP-N-acetyl-3-O-(1-carboxylatovinyl)-alpha-D-glucosamine <=> UDP-N-acetyl-alpha-D-muramate + NAD(+)  (intracellular)
   Genes: Acid345_1879

8. UDP-N-acetylmuramate:NADP+ oxidoreductase, EC 1.1.1.158
   H(+) + UDP-N-acetyl-3-O-(1-carboxylatovinyl)-alpha-D-glucosamine + NADPH <=> NADP(+) + UDP-N-acetyl-alpha-D-muramate  (intracellular)
   Genes: Acid345_1879 or MetaCyc_GHL8_1892_MONOMER

9. undecaprenyl-diphosphate phosphohydrolase, EC 3.6.1.27
   H2O + Undecaprenyl diphosphate <=> H(+) + ditrans,octacis-undecaprenyl phosphate + phosphate  (intracellular)
   Genes: Acid345_2082 or MetaCyc_GHL8_2102_MONOMER

10. UDPMurAc(oyl-L-Ala-D-gamma-Glu-L-Lys-D-Ala-D-Ala):undecaprenyl-phosphate phospho-N-acetylmuramoyl-pentapeptide-transferase, EC 2.7.8.13
   undecaprenyldiphosphonato-N-acetylmuramoyl-L-alanyl-D-gamma-glutamyl-L-lysyl-D-alanyl-D-alanine + UMP(2-) <=> UDP-N-acetyl-alpha-D-muramoyl-L-alanyl-gamma-D-glutamyl-L-lysyl-D-alanyl-D-alanine + ditrans,octacis-undecaprenyl phosphate  (intracellular)
   Genes: Acid345_3632

11. UDP-N-acetylmuramoyl-L-alanyl-gamma-D-glutamyl-meso-2,6-diaminopimeloyl-D-alanyl-D-alanine:undecaprenyl-phosphate phospho-N-acetylmuramoyl-pentapeptide-transferase, EC 2.7.8.13
   UDP-N-acetylmuramoyl-L-alanyl-D-glutamyl-6-carboxy-L-lysyl-D-alanyl-D-alanine + ditrans,octacis-undecaprenyl phosphate <=> N-acetylmuramoyl-L-alanyl-D-glutamyl-meso-2,6-diaminopimelyl-D-alanyl-D-alanine-diphosphoundecaprenol + UMP(2-)  (intracellular)
   Genes: Acid345_3632 or MetaCyc_GHL8_3661_MONOMER

12. UDP-N-acetyl-D-glucosamine:undecaprenyl-diphospho-N-acetylmuramoyl-L-alanyl-gamma-D-glutamyl-meso-2,6-diaminopimeloyl-D-alanyl-D-alanine 4-beta-N-acetylglucosaminlytransferase, EC 2.4.1.227
   H(+) + N-acetylmuramoyl-L-alanyl-D-glutamyl-meso-2,6-diaminopimelyl-D-alanyl-D-alanine-diphosphoundecaprenyl-N-acetylglucosamine + UDP <=> N-acetylmuramoyl-L-alanyl-D-glutamyl-meso-2,6-diaminopimelyl-D-alanyl-D-alanine-diphosphoundecaprenol + UDP-N-acetyl-alpha-D-glucosamine(2-)  (intracellular)
   Genes: Acid345_3629 or MetaCyc_GHL8_3658_MONOMER

13. Phosphoenolpyruvate:UDP-N-acetyl-D-glucosamine 1-carboxyvinyl-transferase, EC 2.5.1.7
   UDP-N-acetyl-alpha-D-glucosamine(2-) + phosphoenolpyruvate <=> UDP-N-acetyl-3-O-(1-carboxylatovinyl)-alpha-D-glucosamine + phosphate  (intracellular)
   Genes: Acid345_2108 or MetaCyc_GHL8_2128_MONOMER

14. UDP-N-acetyl-D-glucosamine:N-acetyl-alpha-D-muramyl(oyl-L-Ala-gamma-D-Glu-L-Lys-D-Ala-D-Ala)-diphosphoundecaprenol 4-beta-N-acetylglucosaminlytransferase, EC 2.4.1.227
   H(+) + undecaprenyldiphosphonato-N-acetyl-(N-acetylglucosaminyl)muramoyl-L-alanyl-gamma-D-glutamyl-L-lysyl-D-alanyl-D-alanine + UDP <=> undecaprenyldiphosphonato-N-acetylmuramoyl-L-alanyl-D-gamma-glutamyl-L-lysyl-D-alanyl-D-alanine + UDP-N-acetyl-alpha-D-glucosamine(2-)  (intracellular)
   Genes: Acid345_3629 or MetaCyc_GHL8_3658_MONOMER

Genes: Acid345_3633, MetaCyc_GHL8_3662_MONOMER, Acid345_3634, MetaCyc_GHL8_3663_MONOMER, Acid345_3628, MetaCyc_GHL8_2642_MONOMER, MetaCyc_GHL8_3657_MONOMER, Acid345_3631, MetaCyc_GHL8_3660_MONOMER, Acid345_1551, Acid345_4592, MetaCyc_GHL8_1563_MONOMER, MetaCyc_GHL8_4639_MONOMER, Acid345_2108, MetaCyc_GHL8_2128_MONOMER, Acid345_1879, MetaCyc_GHL8_1892_MONOMER, Acid345_2082, MetaCyc_GHL8_2102_MONOMER, Acid345_3629, MetaCyc_GHL8_3658_MONOMER, Acid345_3632, MetaCyc_GHL8_3661_MONOMER